Cardiolipin Biosynthesis CL(10:0/13:0/i-16:0/24:0) (SMP0177336, PW179028)

Organism: Homo sapiens
Category: Metabolic

Summary:
Cardiolipin (CL) is an important component of the inner mitochondrial membrane where it constitutes about 20% of the total lipid composition. It is essential for the optimal function of numerous enzymes that are involved in mitochondrial energy metabolism (Wikipedia). Cardiolipin biosynthesis occurs mainly in the mitochondria, but there also exists an alternative synthesis route for CDP-diacylglycerol that takes place in the endoplasmic reticulum. This second route may supplement this pathway. All membrane-localized enzymes are coloured dark green in the image. First, dihydroxyacetone phosphate (or glycerone phosphate) from glycolysis is used by the cytosolic enzyme glycerol-3-phosphate dehydrogenase [NAD(+)] to synthesize sn-glycerol 3-phosphate. Second, the mitochondrial outer membrane enzyme glycerol-3-phosphate acyltransferase esterifies an acyl-group to the sn-1 position of sn-glycerol 3-phosphate to form 1-acyl-sn-glycerol 3-phosphate (lysophosphatidic acid or LPA). Third, the enzyme 1-acyl-sn-glycerol-3-phosphate acyltransferase converts LPA into phosphatidic acid (PA or 1,2-diacyl-sn-glycerol 3-phosphate) by esterifying an acyl-group to the sn-2 position of the glycerol backbone. PA is then transferred to the inner mitochondrial membrane to continue cardiolipin synthesis. Fourth, magnesium-dependent phosphatidate cytidylyltransferase catalyzes the conversion of PA into CDP-diacylglycerol. Fifth, CDP-diacylglycerol--glycerol-3-phosphate 3-phosphatidyltransferase synthesizes phosphatidylglycerophosphate (PGP). Sixth, phosphatidylglycerophosphatase and protein-tyrosine phosphatase dephosphorylates PGP to form phosphatidylglycerol (PG). Last, cardiolipin synthase catalyzes the synthesis of cardiolipin by transferring a phosphatidyl group from a second CDP-diacylglycerol to PG. It requires a divalent metal cation cofactor.

References:
PMID 16678169, PMID 21173190, PMID 22409430, PMID 18238778, PMID 16460752, PMID 24549054, PMID 7772607, PMID 14702039, PMID 17974005